Transport of unknown mechanism in an organism or community that the file does not name
Subsystem of SRR9274983.asm1 (Gibbons-Lab/2021_microbiome_course_data), a genome-scale metabolic model of an organism or community that the file does not name. It holds 5 reactions.
The model file names no subsystems; reactions are grouped by the subsystem or pathway that their identifiers have in BiGG, VMH, KEGG or MetaCyc, so a group may be only a fragment of its pathway.

1. Acetamide transport, extracellular
   Acetamide [extracellular space] => Acetamide [cytosol]

2. Release of biotin across the basolatral membrane
   Biotin [cytosol] <=> Biotin [extracellular space]

3. DHPt
   4,5-dihydroxy-2,3-pentanedione [cytosol] => 4,5-dihydroxy-2,3-pentanedione [extracellular space]

4. IBTOLt
   Isobutanol [cytosol] => Isobutanol [extracellular space]

5. Thiamine transprot (passive - red blood cell)
   Thiamin [extracellular space] <=> Thiamin [cytosol]